AGORA 1.03 Peptostreptococcus stomatis DSM 17678, a genome-scale metabolic model of Peptostreptococcus stomatis DSM 17678: subsystems with one or two reactions

beta-Alanine metabolism
- 4-Aminobutanal + Water + Nicotinamide adenine dinucleotide -> 4-Aminobutanoate + 2 proton + Nicotinamide adenine dinucleotide - reduced in the cytosol. Aminobutyraldehyde Dehydrogenase (EC 1.2.1.-, 1.2.1.19, 1.2.1.3), encoded by g.2602.peg.697 or g.2602.peg.1723.
- L-aspartate(1-) + proton -> beta-alanine + carbon dioxide in the cytosol. Aspartate 1-Decarboxylase (EC 4.1.1.11, 4.1.1.15), encoded by 596315.3.peg.1701.

Fatty acid oxidation
- acyl carrier protein + Acetyl-CoA <-> Acetyl-ACP + Coenzyme A in the cytosol. Acetyl Coenzyme A Acp Transacylase (EC 2.3.1.-, 2.3.1.179, 2.3.1.180), encoded by g.2602.peg.1204 and g.2602.peg.1787.
- acyl carrier protein + Malonyl-CoA <-> Coenzyme A + Malonyl-[acyl-carrier protein] in the cytosol. Malonyl Coenzyme A-Acp Transacylase (EC 2.3.1.-, 2.3.1.0, 2.3.1.39), encoded by g.2602.peg.1814.

Glutathione metabolism
- L-cysteinylglycine + Water -> L-cysteine + Glycine in the cytosol. Alanyl Aminopeptidase (Cys-Gly) (EC 3.4.11.1, 3.4.11.2, 3.4.11.23), encoded by g.2602.peg.23 or (g.2602.peg.896 or g.2602.peg.1373).
- L-cysteinylglycine + L-glutamate(1-) -> Reduced glutathione + Water in the cytosol. Gamma-glutamyltransferase, encoded by unknown gene.

Biotin metabolism
- Holocarboxylase (biotin covalent bound to Lys residue of apoC) + ATP + Bicarbonate -> ADP + Carboxybiotin-carboxyl-carrier protein + proton + hydrogenphosphate in the cytosol. biotin-carboxyl-carrier-protein:carbon-dioxide ligase (ADP-forming), encoded by g.2602.peg.1333 and g.2602.peg.1243 and unknown gene and g.2602.peg.1240.
- S-Adenosyl-L-methionine + Dethiobiotin + Sulfur -> Biotin + 5-Deoxyadenosine + proton + L-methionine in the cytosol. Biotin synthase (EC 2.8.1.6), encoded by 596315.3.peg.1627.

Histidine metabolism
- N-Formimidoyl-L-glutamate + Water + proton -> Formamide + L-glutamate(1-) in the cytosol. formimidoylglutamase (EC 3.5.3.8), encoded by g.2602.peg.807.

Urea cycle
- L-Glutamate 5-semialdehyde -> 1-Pyrroline-5-carboxylate + Water + proton in the cytosol. L-Glutamate 5-Semialdehyde Dehydratase (Spontaneous), encoded by unknown gene.
- proton + Ornithine -> carbon dioxide + Putrescine in the cytosol. Ornithine Decarboxylase (EC 4.1.1.17), encoded by g.2602.peg.1172 or g.2602.peg.1676.

tRNA Charging
- ATP + L-glutamate(1-) + tRNA (Glu) -> AMP + L-Glutamyl-tRNA(Glu) + Diphosphate in the cytosol. Glutamyl-tRNA synthetase (EC 6.1.1, 6.1.1.17, 6.1.1.24), encoded by g.2602.peg.1738.

Glyoxylate and dicarboxylate metabolism
- ATP + D-glycerate -> D-Glycerate 2-phosphate + ADP + proton in the cytosol. Glycerate Kinase (EC 2.7.1.165, 2.7.1.31), encoded by g.2602.peg.253.

Tetrahydrobiopterin metabolism
- GTP + Water -> 7,8-dihydroneopterin 3-triphosphate(4-) + Formate + proton in the cytosol. GTP Cyclohydrolase I (EC 3.5.4.16), encoded by g.2602.peg.15.

Miscellaneous
- Hydrogen peroxide + proton + Nicotinamide adenine dinucleotide - reduced <-> 2 Water + Nicotinamide adenine dinucleotide in the cytosol. NADH peroxidase, encoded by g.2602.peg.1724 or g.2602.peg.1724.
- carbon dioxide + Water <-> proton + Bicarbonate in the cytosol. Carboxylic Acid Dissociation, encoded by unknown gene.

Lipopolysaccharide biosynthesis
- CTP + 3-Deoxy-D-manno-2-octulosonate -> CMP-3-deoxy-D-manno-octulosonate + Diphosphate in the cytosol. 3-deoxy-manno-octulosonate cytidylyltransferase (EC 2.7.7.38), encoded by g.2602.peg.997.

Taurine and hypotaurine metabolism
- L-cysteate(1-) + proton -> carbon dioxide + Taurine in the cytosol. 3-Sulfoalanine Carboxy-Lyase (EC 4.1.1.15, 4.1.1.29), encoded by g.2602.peg.1172.

Oxidative phosphorylation
- Water + Diphosphate -> proton + 2 hydrogenphosphate in the cytosol. Inorganic Diphosphatase (EC 3.6.1.1), encoded by g.2602.peg.738.

ROS detoxification
- 2 proton + 2 superoxide -> Hydrogen peroxide + O2 in the cytosol. Superoxide Dismutase (EC 1.15.1.1), encoded by g.2602.peg.1411.
- Hydrogen peroxide + Reduced thioredoxin -> 2 Water + Oxidized thioredoxin in the cytosol. hydrogen peroxide reductase (thioredoxin) (EC 1.11.1.15, 1.11.1.16), encoded by g.2602.peg.112.

Others
- Water + Peptide-L-methionine + Oxidized thioredoxin <-> Peptide-L-methionine (R)-S-oxide + Reduced thioredoxin in the cytosol. Peptide-methionine thioredoxin-disulfide S-oxidoreductase, encoded by g.2602.peg.103.

Tyrosine metabolism
- 2-Oxoglutarate + L-tyrosine <-> 3-(4-hydroxyphenyl)pyruvate + L-glutamate(1-) in the cytosol. Tyrosine Transaminase (EC 2.6.1.1, 2.6.1.5, 2.6.1.57), encoded by (g.2602.peg.76 or g.2602.peg.554 or g.2602.peg.342 or g.2602.peg.1768 or g.2602.peg.1529) or g.2602.peg.342.

Unassigned
- ATP + D-glycerate -> 3-Phospho-D-glycerate + ADP + proton in the cytosol. ATP:(R)-Glycerate 3-Phosphotransferase Ec:2.7.1.31, encoded by g.2602.peg.253.